Limonene and pinene degradation in Bifidobacteriaceae bacterium NR017
Subsystem of 2021361.5 (emmamglass/Gardnerella_Pangenome), a genome-scale metabolic model of Bifidobacteriaceae bacterium NR017. It holds 4 reactions and 1 gene.
The model file names no subsystems; reactions are grouped by the subsystem or pathway that their identifiers have in BiGG, VMH, KEGG or MetaCyc, so a group may be only a fragment of its pathway.
Identifiers like lmoi:VV02_08280 are KEGG genes, often of other species, which seem to stand in for this genome's matching genes.

1. 4-isopropenyl-7-methyloxepan-2-one lactonohydrolase, EC 3.1.1.83
   (4S,7R)-4-Isopropenyl-7-methyl-2-oxo-oxepanone + H2O => (3S)-6-Hydroxy-3-isopropenyl-heptanoate + H+  (cytosol)
   Genes: lmoi:VV02_08280

2. Monoterpene Epsilon-Lactone Hydrolase, EC 3.1.1.83
   (3S,6S)-6-Isopropenyl-3-methyl-2-oxo-oxepanone => (5S)-6-Hydroxy-5-isopropenyl-2-methylhexanoate  (cytosol)
   Genes: lmoi:VV02_08280

3. Monoterpene Epsilon-Lactone Hydrolase, EC 3.1.1.83
   (4R,7R)-4-Isopropenyl-7-methyl-2-oxo-oxepanone => (3R)-6-Hydroxy-3-isopropenyl-heptanoate  (cytosol)
   Genes: lmoi:VV02_08280

4. Isopropenylmethyloxepan-2-One Lactonohydrolase, EC 3.1.1.83
   (3S,6R)-6-Isopropenyl-3-methyl-2-oxo-oxepanone => (5R)-6-Hydroxy-5-isopropenyl-2-methylhexanoate  (cytosol)
   Genes: lmoi:VV02_08280